Cardiolipin Biosynthesis CL(18:0/20:1(11Z)/20:4(5Z,8Z,11Z,14Z)/20:4(5Z,8Z,11Z,14Z)) (SMP0099299, PW100322)

Organism: Drosophila melanogaster
Category: Metabolite Pathway / Metabolic

Steps
1. NADH + Dihydroxyacetone phosphate + Hydrogen Ion => NAD + Glycerol 3-phosphate; catalysed by Glycerol-3-phosphate dehydrogenase [NAD(+)], cytoplasmic (Gpdh)
2. Stearoyl-CoA + Glycerol 3-phosphate => Coenzyme A + LPA(18:0/0:0); catalysed by BcDNA.GH07066 (mino)
3. LPA(18:0/0:0) + Gondoyl-CoA => Coenzyme A + PA(18:0/20:1(11Z)); catalysed by 1-acyl-sn-glycerol-3-phosphate acyltransferase (Agpat1)
4. Transport: PA(18:0/20:1(11Z)) [Mitochondrial Outer Membrane] => PA(18:0/20:1(11Z)) [Mitochondrial Inner Membrane]
5. Cytidine triphosphate + PA(18:0/20:1(11Z)) => CDP-DG(18:0/20:1(11Z)) + Pyrophosphate; catalysed by Phosphatidate cytidylyltransferase (CdsA-RA); EC 2.7.7.41
6. CDP-DG(18:0/20:1(11Z)) + Glycerol 3-phosphate => Cytidine monophosphate + PGP(18:0/20:1(11Z)); catalysed by CDP-diacylglycerol--glycerol-3-phosphate 3-phosphatidyltransferase (PL D); EC 2.7.8.5
7. Water + PGP(18:0/20:1(11Z)) => PG(18:0/20:1(11Z)) + Phosphate; catalysed by Phosphatidylglycerophosphatase and protein-tyrosine phosphatase 1 (PTPMT1)
8. PG(18:0/20:1(11Z)) + CDP-DG(20:4(5Z,8Z,11Z,14Z)/20:4(5Z,8Z,11Z,14Z)) => Cytidine monophosphate + CL(18:0/20:1(11Z)/20:4(5Z,8Z,11Z,14Z)/20:4(5Z,8Z,11Z,14Z)); catalysed by Probable cardiolipin synthase (CMP-forming) (CLS)

Linked pathways
Glycolysis via Dihydroxyacetone phosphate

Proteins
Phosphatidate cytidylyltransferase (CdsA-RA, B6IDT4); BcDNA.GH07066 (mino, Q9Y137); 1-acyl-sn-glycerol-3-phosphate acyltransferase (Agpat1, Q9VYJ4); Glycerol-3-phosphate dehydrogenase [NAD(+)], cytoplasmic (Gpdh, Q9VML0); CDP-diacylglycerol--glycerol-3-phosphate 3-phosphatidyltransferase (PL D, Q9VE36); Phosphatidylglycerophosphatase and protein-tyrosine phosphatase 1 (PTPMT1, Q9VCI6); Probable cardiolipin synthase (CMP-forming) (CLS, Q9VBN4)

Metabolites
CDP-DG(18:0/20:1(11Z)); CDP-DG(20:4(5Z,8Z,11Z,14Z)/20:4(5Z,8Z,11Z,14Z)); CL(18:0/20:1(11Z)/20:4(5Z,8Z,11Z,14Z)/20:4(5Z,8Z,11Z,14Z)); Coenzyme A; Cytidine monophosphate; Cytidine triphosphate; Dihydroxyacetone phosphate; Glycerol 3-phosphate; Gondoyl-CoA; Hydrogen Ion; LPA(18:0/0:0); NAD; NADH; PA(18:0/20:1(11Z)); PG(18:0/20:1(11Z)); PGP(18:0/20:1(11Z)); Phosphate; Pyrophosphate; Stearoyl-CoA; Water

Summary
Cardiolipin (CL) is an important component of the inner mitochondrial membrane where it constitutes about 20% of the total lipid composition. It is essential for the optimal function of numerous enzymes that are involved in mitochondrial energy metabolism (Wikipedia). Cardiolipin biosynthesis occurs mainly in the mitochondria, but there also exists an alternative synthesis route for CDP-diacylglycerol that takes place in the endoplasmic reticulum. This second route may supplement this pathway. All membrane-localized enzymes are coloured dark green in the image. First, dihydroxyacetone phosphate (or glycerone phosphate) from glycolysis is used by the cytosolic enzyme glycerol-3-phosphate dehydrogenase [NAD(+)] to synthesize sn-glycerol 3-phosphate. Second, the mitochondrial outer membrane enzyme glycerol-3-phosphate acyltransferase esterifies an acyl-group to the sn-1 position of sn-glycerol 3-phosphate to form 1-acyl-sn-glycerol 3-phosphate (lysophosphatidic acid or LPA). Third, the enzyme 1-acyl-sn-glycerol-3-phosphate acyltransferase converts LPA into phosphatidic acid (PA or 1,2-diacyl-sn-glycerol 3-phosphate) by esterifying an acyl-group to the sn-2 position of the glycerol backbone. PA is then transferred to the inner mitochondrial membrane to continue cardiolipin synthesis. Fourth, magnesium-dependent phosphatidate cytidylyltransferase catalyzes the conversion of PA into CDP-diacylglycerol. Fifth, CDP-diacylglycerol--glycerol-3-phosphate 3-phosphatidyltransferase synthesizes phosphatidylglycerophosphate (PGP). Sixth, phosphatidylglycerophosphatase and protein-tyrosine phosphatase dephosphorylates PGP to form phosphatidylglycerol (PG). Last, cardiolipin synthase catalyzes the synthesis of cardiolipin by transferring a phosphatidyl group from a second CDP-diacylglycerol to PG. It requires a divalent metal cation cofactor.

References
PMID 21676256, PMID 22409430, PMID 21985965, PMID 10731132, PMID 12537568, PMID 12537572